EMBL GEMs Nocardia soli Y48: Anaplerotic Reactions
Organism: Nocardia soli Y48
8 reactions and 9 genes.
The model file names no subsystems; reactions are grouped by the subsystem or pathway that their identifiers have in BiGG, VMH, KEGG or MetaCyc, so a group may be only a fragment of its pathway.

- Isocitrate → Glyoxylate + Succinate in the cytosol. Isocitrate lyase (EC 4.1.3.1), encoded by WP_071930617.1.
- Acetyl-CoA + Glyoxylate + H2O → CoA + H+ + L-Malate in the cytosol. Malate synthase (EC 2.3.3.9), encoded by WP_071928574.1.
- L-Malate + NAD+ → CO2 + NADH + Pyruvate in the cytosol. Malic enzyme (NAD) (EC 1.1.1.39), encoded by WP_071929848.1.
- L-Malate + NADP+ → CO2 + NADPH + Pyruvate in the cytosol. Malic enzyme (NADP) (EC 1.1.1.40), encoded by WP_071929848.1.
- H2O + Diphosphate → H+ + 2 Phosphate in the cytosol. Inorganic diphosphatase (EC 3.6.1.1), encoded by WP_071925920.1 or WP_071927548.1 or WP_071930146.1 or WP_071930155.1.
- H2O + Inorganic triphosphate → H+ + Phosphate + Diphosphate in the cytosol. Inorganic triphosphatase (EC 3.6.1.25), encoded by WP_071927548.1 or WP_071930146.1.
- CO2 + H2O + Phosphoenolpyruvate → H+ + Oxaloacetate + Phosphate in the cytosol. Phosphoenolpyruvate carboxylase (EC 4.1.1.31), encoded by WP_071927411.1.
- ATP + Oxaloacetate → ADP + CO2 + Phosphoenolpyruvate in the cytosol. Phosphoenolpyruvate carboxykinase (EC 4.1.1.49), encoded by WP_071930881.1.

Genes: WP_071930617.1, WP_071928574.1, WP_071929848.1, WP_071925920.1, WP_071927548.1, WP_071930146.1, WP_071930155.1, WP_071927411.1, WP_071930881.1